AGORA2 Lactobacillus plantarum UCMA 3037: Aminosugar metabolism
Organism: Lactobacillus plantarum UCMA 3037
15 reactions and 24 genes.
Reactions are grouped by the subsystem they have in other AGORA2 strains.

1. UDPglucosamine 4-epimerase (G4E)
   UDP-glucosamine ⇌ UDP-galactosamine  (cytoplasm)
   Genes: H073_RS06935 or H073_RS00735 or H073_RS11745

2. UDP-N-Acetylglucosamine Diphosphorylase (UAGDP), EC 2.7.7.23
   N-Acetyl-D-glucosamine 1-phosphate + H+ + UTP → Diphosphate + UDP-N-acetyl-alpha-D-glucosamine(2-)  (cytoplasm)
   Genes: 1284223.3.2806_5_4.peg

3. UDP-N-acetylglucosamine 2-epimerase (UAG2E), EC 5.1.3.14
   UDP-N-acetyl-alpha-D-glucosamine(2-) ⇌ UDP-N-acetyl-D-mannosamine  (cytoplasm)
   Genes: wecB [WP_003646267.1] or H073_RS11915

4. beta-1,4-N-acetylmannosaminyltransferase (UACMAMAT), EC 2.4.1.187
   UDP-N-acetyl-D-mannosamine + Undecaprenyl diphospho N-acetyl-glucosamine ⇌ N-Acetyl-beta-D-mannosaminyl-1,4-N-acetyl-D- glucosaminyldiphosphoundecaprenol + H+ + UDP  (cytoplasm)
   Genes: H073_RS01375

5. UDP-N-acetyl-D-glucosamine 2-epimerase (Hydrolysis) (UAG2EMA), EC 3.2.1.183, 5.1.3.14, 5.1.3.7
   H2O + UDP-N-acetyl-alpha-D-glucosamine(2-) ⇌ N-acetyl-D-mannosamine + H+ + UDP  (cytoplasm)
   Genes: H073_RS11915 or wecB [WP_003646267.1]

6. N-acetylneuraminate synthase (ACNAMS), EC 2.5.1.56, 4.1.3.19
   N-acetyl-D-mannosamine + H2O + Phosphoenolpyruvate → N-acetylneuraminate + phosphate  (cytoplasm)
   Genes: metK [WP_003644222.1]

7. N-Acetylneuraminate lyase (ACNML), EC 4.1.3.3
   N-acetylneuraminate → N-acetyl-D-mannosamine + Pyruvate  (cytoplasm)
   Genes: H073_RS11545 or WP_003646215.1 or WP_003646215.1 or H073_RS11545

8. N-Acetyl-D-Mannosamine Kinase (AMANK), EC 2.7.1.60
   N-acetyl-D-mannosamine + ATP → N-acetyl-D-mannosamine 6-phosphate(2-) + ADP + H+  (cytoplasm)
   Genes: H073_RS11540 or H073_RS10265

9. N-Acetylneuraminate 9-Phosphate Pyruvate-Lyase (Pyruvate-Phosphorylating) (ACNAM9PL), EC 2.5.1.57
   N-acetyl-D-mannosamine 6-phosphate(2-) + H2O + Phosphoenolpyruvate → N-Acetylneuraminate 9-phosphate + phosphate  (cytoplasm)
   Genes: metK [WP_003644222.1]

10. N-acetylmannosamine 6-phosphate epimerase (AMANAPEr), EC 5.1.3.9
   N-acetyl-D-mannosamine 6-phosphate(2-) ⇌ N-acetyl-D-glucosamine 6-phosphate(2-)  (cytoplasm)
   Genes: H073_RS11550 or WP_003646216.1

11. N-Acetylglucosamine-6-Phosphate Deacetylase (AGDC), EC 3.5.1.25
   N-acetyl-D-glucosamine 6-phosphate(2-) + H2O → Acetate + D-Glucosamine 6-phosphate  (cytoplasm)
   Genes: nagA [WP_003644997.1] or H073_RS01385

12. Glucosamine-6-Phosphate Deaminase (G6PDA), EC 3.5.99.6
   D-Glucosamine 6-phosphate + H2O → D-Fructose 6-phosphate + Ammonium  (cytoplasm)
   Genes: C7M33_RS07290 [WP_003641817.1] or H073_RS12785

13. Glutamine-Fructose-6-Phosphate Transaminase (GF6PTA), EC 2.6.1.16
   D-Fructose 6-phosphate + L-glutamine → D-Glucosamine 6-phosphate + L-glutamate  (cytoplasm)
   Genes: 1284223.3.1299.peg or 1284223.3.1661.peg

14. UDP-N-Acetylglucosamine 4-Epimerase (UAG4E), EC 5.1.3.7
   UDP-N-acetyl-alpha-D-glucosamine(2-) ⇌ UDP-N-acetyl-D-galactosamine(2-)  (cytoplasm)
   Genes: H073_RS06935 or H073_RS11745 or H073_RS00735

15. UDP-N-acetylglucosamine 1-carboxyvinyltransferase (EC 2.5.1.7) (UAGCVT_r)
   Phosphoenolpyruvate + UDP-N-acetyl-alpha-D-glucosamine(2-) ⇌ phosphate + UDP-N-acetyl-3-O-(1-carboxyvinyl)-D-glucosamine  (cytoplasm)
   Genes: WP_003645417.1 or C7M33_RS08505 [WP_003642050.1] or H073_RS13825 or H073_RS04875

Genes: metK, H073_RS11545, WP_003646215.1, nagA, H073_RS01385, H073_RS11550, WP_003646216.1, H073_RS11540, H073_RS10265, H073_RS06935, H073_RS00735, H073_RS11745, C7M33_RS07290, H073_RS12785, 1284223.3.1299.peg, 1284223.3.1661.peg, H073_RS01375, wecB, H073_RS11915, WP_003645417.1, C7M33_RS08505, H073_RS13825, H073_RS04875, 1284223.3.2806_5_4.peg